Enterobacter-Hormaechei (paromita98/RECONSTRUCTION-OF-GENOME-SCALE-METABOLIC-MODEL): seleno-amino acid detoxification and volatilization III
Organism: Enterobacter hormaechei
4 reactions and 3 genes.

- H2O + L-Methionine → NH3 + MTTL + 2-Oxobutyrate in the cytosol. L-methionine methanethiol-lyase (deaminating;2-oxobutanoate-forming) (EC 4.4.1.11), encoded by NZ_CP035385_1_2000820_1999675 or NZ_CP035385_1_4710778_4709621.
- H2O + Selenomethionine ⇌ NH3 + 2-Oxobutyrate + Methaneselenol in the cytosol. Selenomethionine methanethiol-lyase (deaminating) (EC 4.4.1.1, 4.2.1.15), encoded by NZ_CP035385_1_2000799_1999672 or NZ_CP035385_1_4710778_4709621.
- L-Methionine ⇌ MTTL + 2-Aminobut-2-enoate in the cytosol. L-methionine methanethiol-lyase (EC 4.4.1.11), encoded by NZ_CP035385_1_2000820_1999675 or NZ_CP035385_1_4710778_4709621.
- H2O + 2-Aminobut-2-enoate → NH3 + 2-Oxobutyrate in the cytosol. 2-Aminobut-2-enoate aminohydrolase (spontaneous) (EC 4.4.1.1, 4.2.1.15), encoded by NZ_CP035385_1_2000799_1999672 or NZ_CP035385_1_4710778_4709621.

Genes: NZ_CP035385_1_2000820_1999675, NZ_CP035385_1_4710778_4709621, NZ_CP035385_1_2000799_1999672